Arginine and proline metabolism in an organism or community that the file does not name
Subsystem of iRhto1108C (ranaabarghout/kinGEMs), a genome-scale metabolic model of an organism or community that the file does not name. It holds 35 reactions and 40 genes.
The model file names no subsystems; reactions are grouped by the subsystem or pathway that their identifiers have in BiGG, VMH, KEGG or MetaCyc, so a group may be only a fragment of its pathway.

1. L-glutamate semialdehyde dehydrogenase (P5CD2_m), EC 1.2.1.88
   L-glutamic 5-semialdehyde + H2O + NAD => L-glutamate + 2 H+ + NADH  (mitochondrion)
   Genes: PUT2 [rt0201]

2. acteylornithine transaminase (ACOTAi_m), EC 2.6.1.11
   2-acetamido-5-oxopentanoate + L-glutamate => N(2)-acetyl-L-ornithine + 2-oxoglutarate  (mitochondrion)
   Genes: ARG8 [rt6510]

3. ornithine transacetylase (ORNTACi_m), EC 2.3.1.35
   N(2)-acetyl-L-ornithine + L-glutamate => N-acetyl-L-glutamate + ornithine  (mitochondrion)
   Genes: ARG7 [rt7840]

4. acetylglutamate kinase (ACGK_m), EC 2.7.2.8
   N-acetyl-L-glutamate + ATP => N-acetyl-L-gamma-glutamyl phosphate + ADP  (mitochondrion)
   Genes: ARG5,6 [rt1009]

5. N-acetyl-g-glutamyl-phosphate reductase (AGPRi_m), EC 1.2.1.38
   N-acetyl-L-gamma-glutamyl phosphate + H+ + NADPH => 2-acetamido-5-oxopentanoate + NADP(+) + phosphate  (mitochondrion)
   Genes: ARG5,6 [rt1009]

6. ornithine cyclodeaminase (ORNCD_m), EC 4.3.1.12
   ornithine => ammonium + L-proline  (mitochondrion)
   Genes: rt6574

7. proline oxidase (NAD) (PROD2_m), EC 1.5.-.-
   FAD + L-proline => 1-pyrroline-5-carboxylate + FADH2  (mitochondrion)
   Genes: PUT1 [rt6234]

8. L-glutamate 5-semialdehyde dehydratase (G5SADr_m)
   L-glutamic 5-semialdehyde <=> 1-pyrroline-5-carboxylate + H2O + H+  (mitochondrion)
   Genes: SPONT

9. N-acteylglutamate synthase (ACGS_m), EC 2.3.1.1
   acetyl-CoA + L-glutamate => N-acetyl-L-glutamate + CoA + H+  (mitochondrion)
   Genes: ARG2 [rt7899]

10. adenosylmethionine decarboxylase (ADMDC_c), EC 4.1.1.50
   S-adenosyl-L-methionine + H+ => S-adenosylmethioninamine + CO2  (cytoplasm)
   Genes: SPE2 [rt2849]

11. spermidine synthase (SPMS_c), EC 2.5.1.16
   S-adenosylmethioninamine + putrescine => 5'-S-methyl-5'-thioadenosine + H+ + spermidine  (cytoplasm)
   Genes: LYS9 [rt8465]

12. 5'-methylthioadenosine phosphorylase (MTAP_c), EC 2.4.2.28
   5'-S-methyl-5'-thioadenosine + phosphate => S-methyl-5-thio-alpha-D-ribose 1-phosphate + adenine  (cytoplasm)
   Genes: MEU1 [rt0004]

13. 5-methylthioribose-1-phosphate isomerase (MTRI_c), EC 5.3.1.23
   S-methyl-5-thio-alpha-D-ribose 1-phosphate <=> S-methyl-5-thio-D-ribulose 1-phosphate  (cytoplasm)
   Genes: MRI1 [rt5017]

14. 5-methylthio-5-deoxy-D-ribulose 1-phosphate dehydratase (MDRPD_c), EC 4.2.1.109
   S-methyl-5-thio-D-ribulose 1-phosphate => 5-(methylsulfanyl)-2,3-dioxopentyl phosphate + H2O  (cytoplasm)
   Genes: MDE1 [rt7461]

15. amidase (AMID_c), EC 3.5.1.4
   4-guanidinobutanamide + H2O => 4-guanidinobutanoic acid + ammonium  (cytoplasm)
   Genes: MUP1 [rt3257] or AMD2 [rt1908]

16. Aminobutyraldehyde dehydrogenase (ABUTD_m), EC 1.2.1.3
   4-aminobutanal + H2O + NAD => gamma-aminobutyrate + 2 H+ + NADH  (mitochondrion)
   Genes: ALD4 [rt2756]

17. carbamoyl-phosphate synthase (glutamine-hydrolysing) (CBPS_c), EC 6.3.5.5
   2 ATP + L-glutamine + H2O + bicarbonate => 2 ADP + carbamoyl phosphate + L-glutamate + 2 H+ + phosphate  (cytoplasm)
   Genes: CPA1 [rt4929] and URA2 [rt8313] and CPA2,URA2 [rt3934]

18. ornithine carbamoyltransferase (OCBT_c), EC 2.1.3.3
   carbamoyl phosphate + ornithine => L-citrulline + H+ + phosphate  (cytoplasm)
   Genes: ARG3 [rt4934]

19. argininosuccinate synthase (ARGSS_c), EC 6.3.4.5
   L-aspartate + ATP + L-citrulline <=> AMP + (N(omega)-L-arginino)succinic acid + H+ + diphosphate  (cytoplasm)
   Genes: ARG1 [rt7828]

20. argininosuccinate lyase (ARGSL_c), EC 4.3.2.1
   (N(omega)-L-arginino)succinic acid <=> L-arginine + fumarate  (cytoplasm)
   Genes: ARG4 [rt3236]

21. 2-keto-4-methylthiobutyrate transamination (UNK3_c), EC 2.6.1.5
   4-methylthio-2-oxobutanoate + L-glutamate => 2-oxoglutarate + L-methionine  (cytoplasm)
   Genes: BAT1 [rt6242] or BAT2 [rt5646] or ARO8 [rt7471] or BNA3,ALT2 [rt7697]

22. 4-aminobutyrate transaminase (ABTA_c), EC 2.6.1.19
   gamma-aminobutyrate + 2-oxoglutarate => L-glutamate + succinic semialdehyde  (cytoplasm)
   Genes: UGA1 [rt7537] or rt2569

23. glutamate 5-kinase (GLU5K_c), EC 2.7.2.11
   ATP + L-glutamate => ADP + L-gamma-glutamyl phosphate  (cytoplasm)
   Genes: PRO1 [rt6820]

24. glutamate-5-semialdehyde dehydrogenase (G5SDy_c), EC 1.2.1.41
   L-gamma-glutamyl phosphate + H+ + NADPH => L-glutamic 5-semialdehyde + NADP(+) + phosphate  (cytoplasm)
   Genes: PRO2 [rt7905]

25. L-glutamate 5-semialdehyde dehydratase (G5SADr_c)
   L-glutamic 5-semialdehyde <=> 1-pyrroline-5-carboxylate + H2O + H+  (cytoplasm)
   Genes: SPONT

26. pyrroline-5-carboxylate reductase (P5CR_c), EC 1.5.1.2
   1-pyrroline-5-carboxylate + 2 H+ + NADPH => NADP(+) + L-proline  (cytoplasm)
   Genes: PRO3 [rt5064]

27. succinate-semialdehyde dehydrogenase (NADP) (SSALy_c), EC 1.2.1.16
   H2O + NADP(+) + succinic semialdehyde => 2 H+ + NADPH + succinate  (cytoplasm)
   Genes: UGA2 [rt0324] or rt8468

28. ornithine transaminase (ORNTA_c), EC 2.6.1.13
   2-oxoglutarate + ornithine => L-glutamic 5-semialdehyde + L-glutamate  (cytoplasm)
   Genes: CAR2 [rt6698]

29. L-1-pyrroline-3-hydroxy-5-carboxylate dehydrogenase (PHCD_m), EC 1.5.1.12
   1-pyrroline-3-hydroxy-5-carboxylic acid + 2 H2O + NAD => erythro-4-hydroxy-L-glutamic acid + H+ + NADH  (mitochondrion)
   Genes: PUT2 [rt0201]
   Note: can form reactions cycle, containing biochemical details for P5CD_m but is unnecessary in model simulation, artifact from yeast 7.6 Closed in the default model.

30. L-hydroxyproline reductase (NADP) (HPRORy_c), EC 1.5.1.2
   1-pyrroline-3-hydroxy-5-carboxylic acid + 2 H+ + NADPH => trans-4-Hydroxy-L-proline + NADP(+)  (cytoplasm)
   Genes: PRO3 [rt5064]

31. ornithine decarboxylase (ORNDC_c), EC 4.1.1.17
   H+ + ornithine => CO2 + putrescine  (cytoplasm)
   Genes: SPE1 [rt4267]

32. acetyl-CoA:putrescine N-acetyltransferase (PTRCAT1_c), EC 2.3.1.57
   acetyl-CoA + putrescine <=> N-acetylputrescine + CoA + H+  (cytoplasm)
   Genes: HPA2 [rt7678]

33. Agmatinase (AGMT_e), EC 3.5.3.11
   agmatine + H2O => putrescine + Urea CH4N2O  (extracellular)
   Genes: rt1772

34. D-amino acid oxidase (D-proline) (DAOpro_x), EC 1.4.3.3
   oxygen + D-proline => 1-pyrroline-2-carboxylate + hydrogen peroxide + H+  (peroxisome)
   Genes: rt3508 or rt7081 or rt7626

35. D-amino acid oxidase (cis-4-hydroxy-D-proline) (DAO4hpro_x), EC 1.4.3.3
   cis-4-hydroxy-D-proline + oxygen => 1-pyrroline-4-hydroxy-2-carboxylate + hydrogen peroxide + H+  (peroxisome)
   Genes: rt3508 or rt7081 or rt7626